907262.3 (emmamglass/Gardnerella_Pangenome): Alanine, aspartate and glutamate metabolism
Organism: Gardnerella vaginalis 41V
10 reactions and 13 genes.
The model file names no subsystems; reactions are grouped by the subsystem or pathway that their identifiers have in BiGG, VMH, KEGG or MetaCyc, so a group may be only a fragment of its pathway.
Identifiers like gvg:HMPREF0421_20588 are KEGG genes, often of other species, which seem to stand in for this genome's matching genes.

reaction | equation | compartment | EC | gene rule | PMID
ARGSS | Citrulline + ATP + L-Aspartate → L-Argininosuccinate + PPi + AMP + 2 H+ | cytosol | 6.3.4.5 | gvg:HMPREF0421_20588 | -
2-(Nomega-L-arginino)succinate arginine-lyase (fumarate-forming) | L-Argininosuccinate ⇌ L-Arginine + Fumarate | cytosol | 4.3.2.1 | gvh:HMPREF9231_0962 | -
L-Aspartate:ammonia ligase (AMP-forming) | ATP + NH3 + L-Aspartate → PPi + AMP + 2 H+ + L-Asparagine | cytosol | 6.3.1.1, 6.3.5.4 | - | -
ALT | 2-Oxoglutarate + L-Alanine ⇌ Pyruvate + L-Glutamate | cytosol | 2.6.1.2 | gvg:HMPREF0421_20798 or gvg:HMPREF0421_20226 | -
GOGAT | NADP + 2 L-Glutamate ⇌ NADPH + 2-Oxoglutarate + L-Glutamine + H+ | cytosol | 1.4.1.13 | dms:E8L03_11935 or pho:PH0876 | -
Glutamate Dehydrogenase 2 | H2O + NADP + L-Glutamate ⇌ NADPH + NH3 + 2-Oxoglutarate + H+ | cytosol | 1.4.1.3, 1.4.1.4 | dms:E8L03_11935 or pho:PH0876 | -
2-oxoglutarate-glutamate aminotransferase | 2-Oxoglutarate + L-Aspartate ⇌ L-Glutamate + Oxaloacetate | cytosol | 2.6.1.1 | gvh:HMPREF9231_1230 | -
Glutamate-Ammonia Ligase | ATP + NH3 + L-Glutamate → ADP + Phosphate + L-Glutamine + H+ | cytosol | 6.3.1.2 | gvg:HMPREF0421_20521 or gvg:HMPREF0421_20432 | -
GLUN | H2O + L-Glutamine → NH3 + L-Glutamate | cytosol | 3.5.1.2, 3.5.1.38, 6.3.5.4 | gvh:HMPREF9231_0806 or gvh:HMPREF9231_0807 or haxi:HAALTHF_04080n | -
Glucosamine--Fructose-6-Phosphate Aminotransferase (Isomerizing) | L-Glutamine + D-fructose-6-phosphate ⇌ L-Glutamate + D-Glucosamine phosphate | cytosol | 2.6.1.16 | gvg:HMPREF0421_20924 | -